MegaModel for ASV00057 from 10 GCFs (ModelSEED/ProjectNotebooks): Reactions with no subsystem
Organism: Limosilactobacillus reuteri MM4-1A
8 reactions and 10 genes.

- Acrylamide + H2O => acrylate + Ammonium in the cytosol. amidase (EC 3.5.1.4), encoded by 548485.3.peg.1669.
- 2,3,4,5-Tetrahydrodipicolinate + Acetyl-CoA + H2O <=> N Acetyl L 2 amino 6 oxopimelate + CoA in the cytosol. apolipoprotein N acyl transferase (EC 2.3.1.-), encoded by 548485.3.1011.peg or 548485.3.1134.peg or 548485.3.1486.peg.
- 2-Carboxy-2,5-dihydro-5-oxofuran-2-acetate + H+ => 5-Oxo-4,5-dihydrofuran-2-acetate + CO2 in the cytosol. 4-carboxymuconolactone decarboxylase (EC 4.1.1.44), encoded by 548485.3.peg.375.
- Glycerol 3-phosphate + Stearoyl-CoA (n-C18:0CoA) => 1-octadecanoyl-sn-glycerol 3-phosphate + CoA in the cytosol. Stearoyl-glycerol-3-phosphate O-acyltransferase, encoded by 548485.3.peg.1170 and 548485.3.peg.1527.
- Peptide-L-methionine + H2O + Oxidized thioredoxin <=> Peptide-L-methionine (R)-S-oxide + Reduced thioredoxin in the cytosol. Peptide-methionine thioredoxin-disulfide S-oxidoreductase, encoded by 548485.3.peg.1374.
- D-glycerate + ATP => 3-Phospho-D-glycerate + ADP + H+ in the cytosol. ATP:(R)-Glycerate 3-Phosphotransferase Ec:2.7.1.31, encoded by 548485.3.peg.1016.
- Formamidopyrimidine nucleoside triphosphate + H2O => 2,5-Diaminopyrimidine nucleoside triphosphate + Formate + H+ in the cytosol. Formamidopyrimidine Nucleoside Triphosphate 7, 8-8, 9-Dihydrolase (EC 3.5.4.16), encoded by 548485.3.peg.1589.
- 0.0030965 Reduced glutathione + 0.0030965 10-Formyltetrahydrofolate + 0.0030965 2-Demethylmenaquinone 8 + 0.0030965 5-Methyltetrahydrofolate + 0.0030965 acyl carrier protein + 0.025011 Peptidoglycan polymer (n subunits) + 0.0030965 Adenosylcobalamin + 0.42793 L-alanine + 0.0030965 S-Adenosyl-L-methionine + 0.2467 L-arginine + 0.20083 L-asparagine + 0.20083 L-aspartate + 40.1102 ATP + 0.0030965 calcium(2+) + 0.0030965 Chloride + 0.010648 cardiolipin (tetraoctadecanoyl, n-C18:0) + 0.010648 cardiolipin (14-methyl-hexadecanoyl, anteiso-C17) + 0.010648 cardiolipin (15-methyl-hexadecanoyl, iso-C17) + 0.0030965 CoA + 0.0030965 Co2+ + 0.084104 CTP + 0.0030965 Cu2+ + 0.076147 L-cysteine + 0.019612 dATP + 0.012434 dCTP + 0.012434 dGTP + DNA replication + 0.019612 dTTP + 0.0030965 FAD + 0.0030965 Fe2+ + 0.0030965 Fe3+ + 0.21909 L-glutamine + 0.21909 L-glutamate + 0.50987 Glycine + 0.001806 glycerol teichoic acid (n=45), linked, unsubstituted + 0.001806 glycerol teichoic acid (n=45), linked, D-ala substituted + 0.001806 glycerol teichoic acid (n=45), linked, glucose substituted + 0.13541 GTP + 35.5403 H2O + 0.079264 L-histidine + 0.2418 L-isoleucine + 0.0030965 potassium + 0.37539 L-leucine + 0.28544 L-lysine + 0.1278 L-methionine + 0.0030965 magnesium + 0.0030965 Mn2+ + 0.0030965 Menaquinone 8 + 0.0030965 NAD+ + 0.0030965 NADP+ + 0.010648 phosphatidylethanolamine (dioctadecanoyl, n-C18:0) + 0.010648 Phosphatidylethanolamine (14-methyl-hexadecanoyl, anteiso-C17) + 0.010648 Phosphatidylethanolamine (15-methyl-hexadecanoyl, iso-C17) + 0.010648 Phosphatidylglycerol (dioctadecanoyl, n-C18:0) + 0.010648 Phosphatidylglycerol (14-methyl-hexadecanoyl, anteiso-C17) + 0.010648 Phosphatidylglycerol (15-methyl-hexadecanoyl, iso-C17) + 0.15452 L-phenylalanine + 0.0030965 Protoheme + 0.18435 L-proline + Protein biosynthesis + 0.0030965 Putrescine + 0.0030965 Pyridoxal 5-phosphate + 0.0030965 Ubiquinone-8 + 0.0030965 Riboflavin + RNA transcription + 0.17946 L-serine + 0.0030965 Siroheme + 0.0030965 sulfate + 0.0030965 Spermidine + 0.001885 minor teichoic acid (acetylgalactosamine glucose phosphate, n=30) + 0.0030965 5,6,7,8-Tetrahydrofolate + 0.0030965 Thiamine diphosphate + 0.21107 L-threonine + 0.047202 L-tryptophan + 0.12068 L-tyrosine + 0.025011 Undecaprenyl diphosphate + 0.090832 UTP + 0.35223 L-valine + 0.0030965 Zinc => 0.025011 Peptidoglycan polymer (n-1 subunits) + 40 ADP + 0.0030965 apoprotein + Produced biomass + 0.0030965 Cobinamide + 0.0030965 5,6-Dimethylbenzimidazole + 40 H+ + 39.9969 phosphate + 0.48461 Diphosphate in the cytosol. bio1, no gene assigned.

Genes: 548485.3.peg.1669, 548485.3.1011.peg, 548485.3.1134.peg, 548485.3.1486.peg, 548485.3.peg.375, 548485.3.peg.1170, 548485.3.peg.1527, 548485.3.peg.1374, 548485.3.peg.1016, 548485.3.peg.1589